Geraniol degradation in Streptococcus agalactiae GB00003
Subsystem of AGORA2 Streptococcus agalactiae GB00003, a genome-scale metabolic model of Streptococcus agalactiae GB00003, version 2.01. It holds 3 reactions and 5 genes.

1. geranial:NAD+ oxidoreductase (GRNLOR)
   H2O + NAD+ + trans-Citral <-> Geranic acid + 2 H+ + NADH  (cytosol)
   Genes: WP_000542450.1 or SAG0301_RS112525

2. 3-hydroxy-5-methylhex-4-enoyl-CoA:NAD+ oxidoreductase (HMHOR)
   3-Hydroxy-5-methylhex-4-enoyl-CoA + NAD+ <-> 5-Methyl-3-oxo-4-hexenoyl-CoA + H+ + NADH  (cytosol)
   Genes: SAG0301_RS114885

3. 3-hydroxy-3-(4-methylpent-3-en-1-yl)glutaryl-CoA acetate-lyase (HMPGCOAAL)
   3-Hydroxy-3-(4-methylpent-3-en-1-yl)glutaryl-CoA <-> 7-Methyl-3-oxo-6-octenoyl-CoA + Acetate  (cytosol)
   Genes: SAG0301_RS119795 or WP_000654092.1